Cardiolipin Biosynthesis CL(11:0/11:0/a-17:0/i-17:0) (PW258949)

Organism: Mus musculus
Category: Metabolic
Propagated by homology from PW184449

Description
Cardiolipin (CL) is an important component of the inner mitochondrial membrane where it constitutes about 20% of the total lipid composition. It is essential for the optimal function of numerous enzymes that are involved in mitochondrial energy metabolism (Wikipedia). Cardiolipin biosynthesis occurs mainly in the mitochondria, but there also exists an alternative synthesis route for CDP-diacylglycerol that takes place in the endoplasmic reticulum. This second route may supplement this pathway. All membrane-localized enzymes are coloured dark green in the image. First, dihydroxyacetone phosphate (or glycerone phosphate) from glycolysis is used by the cytosolic enzyme glycerol-3-phosphate dehydrogenase [NAD(+)] to synthesize sn-glycerol 3-phosphate. Second, the mitochondrial outer membrane enzyme glycerol-3-phosphate acyltransferase esterifies an acyl-group to the sn-1 position of sn-glycerol 3-phosphate to form 1-acyl-sn-glycerol 3-phosphate (lysophosphatidic acid or LPA). Third, the enzyme 1-acyl-sn-glycerol-3-phosphate acyltransferase converts LPA into phosphatidic acid (PA or 1,2-diacyl-sn-glycerol 3-phosphate) by esterifying an acyl-group to the sn-2 position of the glycerol backbone. PA is then transferred to the inner mitochondrial membrane to continue cardiolipin synthesis. Fourth, magnesium-dependent phosphatidate cytidylyltransferase catalyzes the conversion of PA into CDP-diacylglycerol. Fifth, CDP-diacylglycerol--glycerol-3-phosphate 3-phosphatidyltransferase synthesizes phosphatidylglycerophosphate (PGP). Sixth, phosphatidylglycerophosphatase and protein-tyrosine phosphatase dephosphorylates PGP to form phosphatidylglycerol (PG). Last, cardiolipin synthase catalyzes the synthesis of cardiolipin by transferring a phosphatidyl group from a second CDP-diacylglycerol to PG. It requires a divalent metal cation cofactor.

Proteins
Glycerol-3-phosphate dehydrogenase [NAD(+)], cytoplasmic (Gpd1, P13707); Glycerol-3-phosphate dehydrogenase [NAD(+)], cytoplasmic (Gpd1, Q5DTS5); 1-Acyl-sn-glycerol-3-phosphate acyltransferase epsilon (Agpat5, Q9D1E8); 1-acyl-sn-glycerol-3-phosphate acyltransferase epsilon (Agpat5, Q8CGN6); Phosphatidate cytidylyltransferase 2 (Cds2, Q99L43); Phosphatidate cytidylyltransferase 2 (Cds2, Q6NSU1); CDP-diacylglycerol--glycerol-3-phosphate 3-phosphatidyltransferase, mitochondrial (Pgs1, Q8BHF7); CDP-diacylglycerol--glycerol-3-phosphate 3-phosphatidyltransferase, mitochondrial (Pgs1, Q8R4R7); Phosphatidylglycerophosphatase and protein-tyrosine phosphatase 1 (Ptpmt1, Q66GT5); Phosphatidylglycerophosphatase and protein-tyrosine phosphatase 1 (Ptpmt1, Q9D622); Glycerol-3-phosphate acyltransferase; Cardiolipin synthase

Genes in the diagram
Gpam, Crls1

Metabolites
CDP-DG(a-17:0/i-17:0); Coenzyme A; Cytidine monophosphate; Cytidine triphosphate; Dihydroxyacetone phosphate; Glycerol 3-phosphate; Hydrogen Ion; NAD; NADH; PG(16:0/16:0); Phosphate; Pyrophosphate; Undecanoyl-CoA; Water

Reactions among these elements
1. Dihydroxyacetone phosphate + NADH => Glycerol 3-phosphate + NAD; catalyst: Glycerol-3-phosphate dehydrogenase [NAD(+)], cytoplasmic (Gpd1)